AGORA2 Acinetobacter lwoffii ERR2221242: Tetrahydrobiopterin metabolism
Organism: Acinetobacter lwoffii ERR2221242
3 reactions and 2 genes.

1. 6, 7-Dihydropteridine Reductase, EC 1.5.1.34
   6,7-dihydrobiopterin + H+ + NADH -> NAD+ + 5,6,7,8-tetrahydrobiopterin  (cytosol)
   Genes: ERR2221242.contigs.RAST.CDS.2718
   MetaNetX MNXR97436

2. GTP Cyclohydrolase I, EC 3.5.4.16
   GTP + H2O -> 7,8-dihydroneopterin 3-triphosphate(4-) + Formate + H+  (cytosol)
   Genes: ERR2221242.contigs.RAST.CDS.748
   Rhea 17476; KEGG R00424; MetaNetX MNXR100453

3. NADPH:6, 7-Dihydropteridine Oxidoreductase Ec:1.5.1.34
   6,7-dihydrobiopterin + H+ + NADPH -> NADP+ + 5,6,7,8-tetrahydrobiopterin  (cytosol)
   Genes: ERR2221242.contigs.RAST.CDS.2718
   MetaNetX MNXR105334